Pathway: Glutathione metabolism - Picosynechococcus sp. PCC 7003
KEGG pathway syl00480
Organism: Picosynechococcus sp. PCC 7003 (Prokaryotes > Bacteria > Cyanobacteriota > Picosynechococcus)
Projected from a reference pathway through KEGG orthologs, so not all of it need apply to this organism.
Class: Metabolism > Metabolism of other amino acids

Reactions:
- gamma-L-Glutamyl-L-cysteine => Glutathione. ATP + gamma-L-Glutamyl-L-cysteine + Glycine <=> ADP + Orthophosphate + Glutathione (R00497, EC 6.3.2.3). Catalysed by glutathione synthase: AWQ21_05835.
- 5-Oxoproline => L-Glutamate. ATP + 5-Oxoproline + 2 H2O <=> ADP + Orthophosphate + L-Glutamate (R00251, EC 3.5.2.9). Catalysed by 5-oxoprolinase (ATP-hydrolysing): AWQ21_11920.
- Glutathione => Glutathione disulfide. Hydrogen peroxide + 2 Glutathione <=> Glutathione disulfide + 2 H2O (R00274, EC 1.11.1.9). Catalysed by glutathione peroxidase: AWQ21_00585.
- Glutathione => Cys-Gly + L-Glutamate. Glutathione + H2O <=> Cys-Gly + L-Glutamate (R00494, EC 3.4.19.13). Catalysed by gamma-glutamyltranspeptidase / glutathione hydrolase: AWQ21_15285.
- Cys-Gly => Glycine + L-Cysteine. Cys-Gly + H2O <=> L-Cysteine + Glycine (R00899, EC 3.4.11.1, 3.4.11.2). Catalysed by leucyl aminopeptidase: AWQ21_12230; aminopeptidase N: AWQ21_02290.
- Glutathione + L-Amino acid => (5-L-Glutamyl)-L-amino acid + Cys-Gly. Glutathione + L-Amino acid <=> Cys-Gly + (5-L-Glutamyl)-L-amino acid (R01262, EC 2.3.2.2). Catalysed by gamma-glutamyltranspeptidase / glutathione hydrolase: AWQ21_15285.
- RX + Glutathione => R-S-Glutathione. RX + Glutathione <=> Halide + R-S-Glutathione (R03522, EC 2.5.1.18). Catalysed by glutathione S-transferase: AWQ21_00590, AWQ21_13605, AWQ21_13990.
- R-S-Glutathione => R-S-Cysteinylglycine + L-Glutamate. R-S-Glutathione + H2O <=> R-S-Cysteinylglycine + L-Glutamate (R03916, EC 2.3.2.2). Catalysed by gamma-glutamyltranspeptidase / glutathione hydrolase: AWQ21_15285.
- R-S-Cysteinylglycine => S-Substituted L-cysteine + Glycine. R-S-Cysteinylglycine + H2O <=> S-Substituted L-cysteine + Glycine (R04951, EC 3.4.11.1, 3.4.11.2). Catalysed by leucyl aminopeptidase: AWQ21_12230; aminopeptidase N: AWQ21_02290.
- NADP+ => NADPH. Isocitrate + NADP+ <=> 2-Oxoglutarate + CO2 + NADPH + H+ (R00267, EC 1.1.1.42). Catalysed by isocitrate dehydrogenase: AWQ21_05440.
- NADP+ => NADPH. 6-Phospho-D-gluconate + NADP+ <=> D-Ribulose 5-phosphate + CO2 + NADPH + H+ (R01528, EC 1.1.1.44). Catalysed by 6-phosphogluconate dehydrogenase: AWQ21_01135.
- NADP+ => NADPH. beta-D-Glucose 6-phosphate + NADP+ <=> D-Glucono-1,5-lactone 6-phosphate + NADPH + H+ (R02736, EC 1.1.1.363, 1.1.1.49). Catalysed by glucose-6-phosphate 1-dehydrogenase: AWQ21_07415.
- Putrescine => Spermidine. S-Adenosylmethioninamine + Putrescine <=> 5'-Methylthioadenosine + Spermidine (R01920, EC 2.5.1.16). Catalysed by spermidine synthase: AWQ21_13115.
- Cadaverine => Aminopropylcadaverine. S-Adenosylmethioninamine + Cadaverine <=> 5'-Methylthioadenosine + Aminopropylcadaverine (R08359, EC 2.5.1.16). Catalysed by spermidine synthase: AWQ21_13115.
